Cardiolipin Biosynthesis CL(i-12:0/i-15:0/18:2(9Z,11Z)/22:0) (PW597344)

Organism: Bos taurus
Category: Metabolic
Propagated by homology from PW412427

Summary
Cardiolipin (CL) is an important component of the inner mitochondrial membrane where it constitutes about 20% of the total lipid composition. It is essential for the optimal function of numerous enzymes that are involved in mitochondrial energy metabolism (Wikipedia). Cardiolipin biosynthesis occurs mainly in the mitochondria, but there also exists an alternative synthesis route for CDP-diacylglycerol that takes place in the endoplasmic reticulum. This second route may supplement this pathway. All membrane-localized enzymes are coloured dark green in the image. First, dihydroxyacetone phosphate (or glycerone phosphate) from glycolysis is used by the cytosolic enzyme glycerol-3-phosphate dehydrogenase [NAD(+)] to synthesize sn-glycerol 3-phosphate. Second, the mitochondrial outer membrane enzyme glycerol-3-phosphate acyltransferase esterifies an acyl-group to the sn-1 position of sn-glycerol 3-phosphate to form 1-acyl-sn-glycerol 3-phosphate (lysophosphatidic acid or LPA). Third, the enzyme 1-acyl-sn-glycerol-3-phosphate acyltransferase converts LPA into phosphatidic acid (PA or 1,2-diacyl-sn-glycerol 3-phosphate) by esterifying an acyl-group to the sn-2 position of the glycerol backbone. PA is then transferred to the inner mitochondrial membrane to continue cardiolipin synthesis. Fourth, magnesium-dependent phosphatidate cytidylyltransferase catalyzes the conversion of PA into CDP-diacylglycerol. Fifth, CDP-diacylglycerol--glycerol-3-phosphate 3-phosphatidyltransferase synthesizes phosphatidylglycerophosphate (PGP). Sixth, phosphatidylglycerophosphatase and protein-tyrosine phosphatase dephosphorylates PGP to form phosphatidylglycerol (PG). Last, cardiolipin synthase catalyzes the synthesis of cardiolipin by transferring a phosphatidyl group from a second CDP-diacylglycerol to PG. It requires a divalent metal cation cofactor.

Reactions among these elements
1. Dihydroxyacetone phosphate + NADH => Glycerol 3-phosphate + NAD; catalyst: Glycerol-3-phosphate dehydrogenase [NAD(+)], cytoplasmic (GPD1)
2. Isododecanoyl-CoA + Glycerol 3-phosphate => Coenzyme A + LysoPA(i-12:0/0:0); catalyst: Glycerol-3-phosphate acyltransferase
3. LysoPA(i-12:0/0:0) + Isopentadecanoyl-CoA => PA(i-12:0/i-15:0) + Coenzyme A; catalyst: 1-Acyl-sn-glycerol-3-phosphate acyltransferase epsilon
4. Cytidine triphosphate + PA(i-12:0/i-15:0) => Pyrophosphate + CDP-DG(i-12:0/i-15:0); catalyst: Phosphatidate cytidylyltransferase 2
5. CDP-DG(i-12:0/i-15:0) + Glycerol 3-phosphate => PGP(i-12:0/i-15:0) + Cytidine monophosphate; catalyst: CDP-diacylglycerol--glycerol-3-phosphate 3-phosphatidyltransferase, mitochondrial

Proteins
Glycerol-3-phosphate dehydrogenase [NAD(+)], cytoplasmic (GPD1, Q5EA88); Glycerol-3-phosphate dehydrogenase [NAD(+)], cytoplasmic (GPD1, Q2HJE6); Phosphatidate cytidylyltransferase 2 (CDS2, A0JNC1); CDP-diacylglycerol--glycerol-3-phosphate 3-phosphatidyltransferase, mitochondrial (PGS1, Q2KJ28); Glycerol-3-phosphate acyltransferase; 1-Acyl-sn-glycerol-3-phosphate acyltransferase epsilon; Phosphatidylglycerophosphatase and protein-tyrosine phosphatase 1; Cardiolipin synthase

Genes in the diagram
GPAM, AGPAT4, PTPMT1, CRLS1

Metabolites
CDP-DG(i-12:0/i-15:0); Coenzyme A; Cytidine monophosphate; Cytidine triphosphate; Dihydroxyacetone phosphate; Glycerol 3-phosphate; Hydrogen Ion; Isododecanoyl-CoA; Isopentadecanoyl-CoA; LysoPA(i-12:0/0:0); NAD; NADH; PA(i-12:0/i-15:0); PG(16:0/16:0); PGP(i-12:0/i-15:0); Phosphate; Pyrophosphate; Water